Roseibacterium-elongatum (paromita98/RECONSTRUCTION-OF-GENOME-SCALE-METABOLIC-MODEL): glycolysis II (from fructose 6-phosphate)
Organism: Roseicyclus elongatus
39 reactions and 10 genes.

reaction | equation | compartment | EC | gene rule | PMID
2-phospho-D-glycerate hydro-lyase (phosphoenolpyruvate-forming) | 2-Phospho-D-glycerate <-> H2O + Phosphoenolpyruvate | cytosol | 4.2.1.11 | NZ_CP004372_1_2459200_2457929 | -
ATP:pyruvate 2-O-phosphotransferase | H+ + ADP + Phosphoenolpyruvate -> Pyruvate + ATP | cytosol | 2.7.1.40 | - | -
ATP:pyruvate,water phosphotransferase | H2O + Pyruvate + ATP -> Phosphate + 3 H+ + AMP + Phosphoenolpyruvate | cytosol | 2.7.9.2 | - | -
GTP:pyruvate 2-O-phosphotransferase | H+ + Phosphoenolpyruvate + GDP -> Pyruvate + GTP | cytosol | 2.7.1.40 | - | -
CTP:pyruvate 2-O-phosphotransferase | H+ + Phosphoenolpyruvate + CDP -> Pyruvate + CTP | cytosol | 2.7.1.40 | - | -
CTP:D-fructose-6-phosphate 1-phosphotransferase | CTP + D-fructose-6-phosphate -> H+ + CDP + D-fructose-1,6-bisphosphate | cytosol | 2.7.1.11 | - | -
D-Fructose-1,6-bisphosphate 1-phosphohydrolase | H2O + D-fructose-1,6-bisphosphate -> Phosphate + D-fructose-6-phosphate | cytosol | 3.1.3.11 | NZ_CP004372_1_3528182_3529096 | -
ATP:D-fructose-6-phosphate 1-phosphotransferase | ATP + D-fructose-6-phosphate -> H+ + ADP + D-fructose-1,6-bisphosphate | cytosol | 2.7.1.11 | - | -
D-fructose-1,6-bisphosphate D-glyceraldehyde-3-phosphate-lyase (glycerone-phosphate-forming) | D-fructose-1,6-bisphosphate <-> Glycerone-phosphate + Glyceraldehyde3-phosphate | cytosol | 4.1.2.13, 4.1.2.7 | NZ_CP004372_1_2376850_2375984 | -
D-glyceraldehyde-3-phosphate aldose-ketose-isomerase | Glyceraldehyde3-phosphate <-> Glycerone-phosphate | cytosol | 5.3.1.1 | NZ_CP004372_1_2517316_2516576 | -
Sedoheptulose 1,7-bisphosphate D-glyceraldehyde-3-phosphate-lyase | Sedoheptulose 1,7-bisphosphate <-> Glycerone-phosphate + D-Erythrose4-phosphate | cytosol | 4.1.2.13, 4.1.2.7 | NZ_CP004372_1_2376850_2375984 | -
D-Fructose 1-phosphate D-glyceraldehyde-3-phosphate-lyase | D-fructose-1-phosphate <-> Glycerone-phosphate + D-Glyceraldehyde | cytosol | 4.1.2.13, 4.1.2.7 | NZ_CP004372_1_2376850_2375984 | -
beta-D-fructose-1,6-bisphosphate D-glyceraldehyde-3-phosphate-lyase (glycerone-phosphate-forming) | 1,6-di-O-phosphonato-beta-D-fructofuranose <-> Glycerone-phosphate + Glyceraldehyde3-phosphate | cytosol | 4.1.2.13, 4.1.2.7 | NZ_CP004372_1_2376850_2375984 | -
D-Glyceraldehyde-3-phosphate:NAD+ oxidoreductase(phosphorylating) | Phosphate + NAD + Glyceraldehyde3-phosphate <-> H+ + NADH + 1,3-Bisphospho-D-glycerate | cytosol | 1.2.1.12 | NZ_CP004372_1_2380968_2379979 or NZ_CP004372_1_2384743_2383748 or NZ_CP004372_1_3323802_3322834 or NZ_CP004372_1_562594_561608 | -
ATP:3-phospho-D-glycerate 1-phosphotransferase | ATP + 3-Phosphoglycerate <-> ADP + 1,3-Bisphospho-D-glycerate | cytosol | 2.7.2.3 | NZ_CP004372_1_2379830_2378658 | -
UTP:D-fructose-6-phosphate 1-phosphotransferase | UTP + D-fructose-6-phosphate -> H+ + UDP + D-fructose-1,6-bisphosphate | cytosol | 2.7.1.11 | - | -
ITP:D-fructose-6-phosphate 1-phosphotransferase | ITP + D-fructose-6-phosphate -> H+ + IDP + D-fructose-1,6-bisphosphate | cytosol | 2.7.1.11 | - | -
ITP:pyruvate 2-O-phosphotransferase | H+ + Phosphoenolpyruvate + IDP -> Pyruvate + ITP | cytosol | 2.7.1.40 | - | -
ITP:Sedoheptulose 7-phosphate 1-phosphotransferase | ITP + Sedoheptulose7-phosphate -> H+ + IDP + Sedoheptulose 1,7-bisphosphate | cytosol | 2.7.1.11 | - | -
ITP:D-Tagatose 6-phosphate 1-phosphotransferase | ITP + D-Tagatose 6-phosphate -> H+ + IDP + D-Tagatose 1,6-biphosphate | cytosol | 2.7.1.11 | - | -
ITP:D-fructose-6-phosphate 1-phosphotransferase | ITP + 6-O-phosphonato-beta-D-fructofuranose -> H+ + IDP + 1,6-di-O-phosphonato-beta-D-fructofuranose | cytosol | 2.7.1.11 | - | -
beta-D-Fructose 1,6-bisphosphate 1-phosphohydrolase | H2O + 1,6-di-O-phosphonato-beta-D-fructofuranose -> Phosphate + 6-O-phosphonato-beta-D-fructofuranose | cytosol | 3.1.3.11 | NZ_CP004372_1_3528182_3529096 | -
CTP:D-fructose-6-phosphate 1-phosphotransferase | CTP + 6-O-phosphonato-beta-D-fructofuranose -> H+ + CDP + 1,6-di-O-phosphonato-beta-D-fructofuranose | cytosol | 2.7.1.11 | - | -
Fructose-bisphosphatase | H2O + 1,6-di-O-phosphonato-beta-D-fructofuranose -> Phosphate + D-fructose-6-phosphate | cytosol | 3.1.3.11 | NZ_CP004372_1_3528182_3529096 | -
UTP:D-fructose-6-phosphate 1-phosphotransferase | UTP + 6-O-phosphonato-beta-D-fructofuranose -> H+ + UDP + 1,6-di-O-phosphonato-beta-D-fructofuranose | cytosol | 2.7.1.11 | - | -
ATP:D-fructose-6-phosphate 1-phosphotransferase | ATP + 6-O-phosphonato-beta-D-fructofuranose -> H+ + ADP + 1,6-di-O-phosphonato-beta-D-fructofuranose | cytosol | 2.7.1.11 | - | -
CTP:Sedoheptulose 7-phosphate 1-phosphotransferase | CTP + Sedoheptulose7-phosphate -> H+ + CDP + Sedoheptulose 1,7-bisphosphate | cytosol | 2.7.1.11 | - | -
CTP:D-Tagatose 6-phosphate 1-phosphotransferase | CTP + D-Tagatose 6-phosphate -> H+ + CDP + D-Tagatose 1,6-biphosphate | cytosol | 2.7.1.11 | - | -
UTP:pyruvate 2-O-phosphotransferase | H+ + UDP + Phosphoenolpyruvate -> Pyruvate + UTP | cytosol | 2.7.1.40 | - | -
UTP:Sedoheptulose 7-phosphate 1-phosphotransferase | UTP + Sedoheptulose7-phosphate -> H+ + UDP + Sedoheptulose 1,7-bisphosphate | cytosol | 2.7.1.11 | - | -
UTP:D-Tagatose 6-phosphate 1-phosphotransferase | UTP + D-Tagatose 6-phosphate -> H+ + UDP + D-Tagatose 1,6-biphosphate | cytosol | 2.7.1.11 | - | -
dATP:pyruvate 2-O-phosphotransferase | H+ + Phosphoenolpyruvate + dADP -> Pyruvate + dATP | cytosol | 2.7.1.40 | - | -
dGTP:pyruvate 2-O-phosphotransferase | H+ + Phosphoenolpyruvate + dGDP -> Pyruvate + dGTP | cytosol | 2.7.1.40 | - | -
NTP:pyruvate O2-phosphotransferase | H+ + Phosphoenolpyruvate + NDP -> Pyruvate + NTP | cytosol | 2.7.1.40 | - | -
2,3-bisphospho-D-glycerate 2-phosphohydrolase | H2O + DPG -> Phosphate + 2 H+ + 3-Phosphoglycerate | cytosol | 5.4.2.11, 3.1.3.13 | - | -
2-Phospho-D-glycerate 2,3-phosphomutase | 2-Phospho-D-glycerate <-> 3-Phosphoglycerate | cytosol | 5.4.2.12 | NZ_CP004372_1_930346_931866 | -
ATP:Sedoheptulose 7-phosphate 1-phosphotransferase | ATP + Sedoheptulose7-phosphate -> H+ + ADP + Sedoheptulose 1,7-bisphosphate | cytosol | 2.7.1.11 | - | -
ATP:D-tagatose-6-phosphate 1-phosphotransferase | ATP + D-Tagatose 6-phosphate -> H+ + ADP + D-Tagatose 1,6-biphosphate | cytosol | 2.7.1.11 | - | -
3-Phospho-D-erythronate hydro-lyase | 3-Phospho-D-erythronate <-> H2O + Phosphoenol-4-deoxy-3-tetrulosonate | cytosol | 4.2.1.11 | NZ_CP004372_1_2459200_2457929 | -